OXIDATIVE PHOSPHORYLATION in an organism or community that the file does not name
Subsystem of AUG25_reduced_model_CF_ZeLa_P4_Bio147 (LewisLabUCSD/iCHO3K), a genome-scale metabolic model of an organism or community that the file does not name. It holds 4 reactions and 43 genes.

1. cytochrome c oxidase, mitochondrial Complex IV
   7.92 H+ [mitochondrion] + o2 [mitochondrion] + 4 ferrocytochrome c [mitochondrion] → 1.96 h2o [mitochondrion] + 4 ferricytochrome c [mitochondrion] + 4 H+ [mitochondrial intermembrane space] + 0.02 superoxide anion [mitochondrion]
   Genes: COX1 and COX2 and COX3 and LOC100770670 and LOC100757022 and LOC100765757 and LOC100768321 and LOC100764001 and LOC100757101 and (LOC100766809 or LOC100768457) and LOC113837268 and LOC103161269 and (LOC100756540 or LOC100767351) and (LOC100764866 or LOC100772782) and LOC103158861 and (LOC100756118 or LOC100759281) and LOC100755207 and LOC100767292 and LOC100764018 and LOC100762701 and LOC100761465 and LOC100759549 and LOC100766959 and LOC100761903 and LOC100756398 and LOC100763079 and LOC100772471 and LOC100751499 and LOC100758725 and LOC100758878 and LOC100768660 and LOC100769017

2. Complex II reaction for respiratory chain
   ubiquinone-10 + FADH2 → ubiquinol-10 + FAD  (mitochondrion)
   Genes: Etfdh or (Etfb and Etfa)

3. inorganic diphosphatase, EC 3.6.1.1
   diphosphate + h2o → H+ + 2 phosphate  (cytosol)
   Genes: Ppa1 or Lhpp or Prune1

4. inorganic diphosphatase, EC 3.6.1.1
   h2o + diphosphate → H+ + 2 phosphate  (mitochondrion)
   Genes: LOC100756805